One subsystem of 1_BLASTP (AuReMe/MeneVal), a genome-scale metabolic model of an organism or community that the file does not name: 3 reactions and 4 genes.
The model file names no subsystems; reactions are grouped by the subsystem or pathway that their identifiers have in BiGG, VMH, KEGG or MetaCyc, so a group may be only a fragment of its pathway.

1. L-idonate 5-dehydrogenase
   L-idonate + NAD(P)+ <-> 5-dehydro-D-gluconate + NAD(P)H + H+  (cytosol)
   Genes: c5368

2. Gluconate 5-dehydrogenase
   NAD(P)+ + D-gluconate <-> 5-dehydro-D-gluconate + NAD(P)H + H+  (cytosol)
   Genes: (c5367 and c0321) or (c3332)

3. L-idonate 2-dehydrogenase
   L-idonate + NADP+ -> NADPH + 5-dehydro-D-gluconate + H+  (cytosol)
   Genes: c5368

Genes: c5368, c5367, c0321, c3332

Subsystem: L-idonate degradation